Path2Models BMID000000141685: Primary bile acid biosynthesis
Organism: Vibrio furnissii (strain DSM 14383 / NCTC 11218)
1 reaction.
The model assigns no subsystems; reactions are grouped by the KEGG pathway of their KEGG reaction, so a group may be only a fragment of its pathway. Arrows are two-way because the pipeline did not curate directions.

- glycocholate + H2O ⇌ glycine + cholate in the intracellular. Glycocholate amidohydrolase (EC 3.5.1.24), no gene assigned. KEGG R05835.